One subsystem of 230658.4 (emmamglass/ProbioticsAndWomensHealth), a genome-scale metabolic model of Paraeggerthella hongkongensis: 8 reactions and 10 genes.
The model file names no subsystems; reactions are grouped by the subsystem or pathway that their identifiers have in BiGG, VMH, KEGG or MetaCyc, so a group may be only a fragment of its pathway.
Gene identifiers with a prefix, such as bpse:BDL_4018, appear to be sequence matches in KEGG and can belong to other species.

1. L-fucose:NAD+ 1-oxidoreductase, EC 1.1.1.122
   L-Fucose + NAD <-> L-Fucono-1,5-lactone + NADH + H+  (cytosol)
   Genes: bpse:BDL_4018 or amd:AMED_3092

2. Mannose-1-Phosphate Guanylyltransferase, EC 2.7.7.13
   D-Mannose1-phosphate + GTP -> PPi + GDP-mannose  (cytosol)
   Genes: ful:C4N20_04100

3. beta-D-Fructan fructohydrolase, EC 3.2.1.80
   Levan + H2O <-> D-Fructose  (cytosol)
   Genes: marf:CJ739_2575

4. Diphosphate:Beta-D-Fructose-6-Phosphate 1-Phosphotransferase, EC 2.7.1.90
   PPi + 6-O-phosphonato-beta-D-fructofuranose <-> Phosphate + H+ + 1,6-di-O-phosphonato-beta-D-fructofuranose  (cytosol)
   Genes: eyy:EGYY_04530

5. D-Mannose 6-phosphate 1,6-phosphomutase, EC 5.4.2.8
   D-Mannose1-phosphate <-> D-mannose-6-phosphate  (cytosol)
   Genes: bbag:E1O_12680

6. D-Allose-6-Phosphate Aldose-Ketose-Isomerase, EC 5.3.1.-
   D-Allose 6-phosphate <-> Allulose 6-phosphate  (cytosol)
   Genes: ele:Elen_1034

7. L-Rhamnulose-1-phosphate lactaldehyde-lyase, EC 4.1.2.19
   L-Rhamnulose 1-phosphate <-> L-Lactaldehyde + Glycerone-phosphate  (cytosol)
   Genes: ele:Elen_1116

8. D-Fructose 1-phosphate D-glyceraldehyde-3-phosphate-lyase, EC 4.1.2.13
   D-fructose-1-phosphate <-> Glycerone-phosphate + D-Glyceraldehyde  (cytosol)
   Genes: eyy:EGYY_11660 or eyy:EGYY_28100

Subsystem: Fructose and mannose metabolism